A KEGG organism pathway
Organism: Candidatus Pantoea carbekii (Prokaryotes > Bacteria > Enterobacteria > Pantoea)
Derived from the reference map by orthology, which does not show that the pathway is active here.

Reactions:
  D-Alanine => D-Alanyl-D-alanine. ATP + 2 D-Alanine <=> ADP + Orthophosphate + D-Alanyl-D-alanine (R01150, EC 6.3.2.4). Catalysed by D-alanine-D-alanine ligase: HHS_02990.
  D-Glutamate => UDP-N-acetylmuramoyl-L-alanyl-D-glutamate. ATP + UDP-N-acetylmuramoyl-L-alanine + D-Glutamate <=> ADP + Orthophosphate + UDP-N-acetylmuramoyl-L-alanyl-D-glutamate (R02783, EC 6.3.2.9). Catalysed by UDP-N-acetylmuramoylalanine--D-glutamate ligase: murD (HHS_04780).
  L-Glutamate <=> D-Glutamate (R00260, EC 5.1.1.3). Catalysed by glutamate racemase: HHS_01180.
  LL-2,6-Diaminoheptanedioate <=> meso-2,6-Diaminoheptanedioate (R02735, EC 5.1.1.7). Catalysed by diaminopimelate epimerase: dapF (HHS_00110).
  meso-2,6-Diaminoheptanedioate => L-Lysine. meso-2,6-Diaminoheptanedioate <=> L-Lysine + CO2 (R00451, EC 4.1.1.20). Catalysed by diaminopimelate decarboxylase: lysA (HHS_01480).

This pathway is D-Amino acid metabolism - Candidatus Pantoea carbekii.
KEGG pathway hhs00470
Class: Metabolism > Metabolism of other amino acids
